One subsystem of Succinivibrio_dextrinosolvens (ChildrenGutMicrobialGEMs), a genome-scale metabolic model of Succinivibrio dextrinosolvens: 12 reactions.

1. O-Acetyl-L-homoserine acetate-lyase (adding methanethiol), EC 2.5.1.49
   O-Acetyl-L-homoserine + H2S2O3 + trdrd => Acetate + trdox + Homocysteine + Sulfite  (cytosol)

2. S-Adenosyl-L-methionine:L-homocysteine S-methyltransferase, EC 2.1.1.10
   Homocysteine + S-Adenosyl-L-methionine <=> H+ + L-Methionine + S-Adenosyl-homocysteine  (cytosol)

3. S-Adenosyl-L-homocysteine homocysteinylribohydrolase, EC 3.2.2.9
   H2O + S-Adenosyl-homocysteine <=> Adenine + S-Ribosylhomocysteine  (cytosol)

4. Methylthioadenosine methylthioribohydrolase, EC 3.2.2.16
   H2O + 5-Methylthioadenosine <=> Adenine + 5-Methylthio-D-ribose  (cytosol)

5. ATP:L-methione S-adenosyltransferase, EC 2.5.1.6
   ATP + H2O + L-Methionine => PPi + Phosphate + S-Adenosyl-L-methionine  (cytosol)

6. 5-Methyltetrahydrofolate:L-homocysteine S-methyltransferase, EC 2.1.1.13
   L-Methionine + Tetrahydrofolate => Homocysteine + 5-Methyltetrahydrofolate  (cytosol)
   Genes: unknown gene

7. Succinyl-CoA:L-homoserine O-succinyltransferase, EC 2.3.1.46
   L-Homoserine + Succinyl-CoA => CoA + O-Succinyl-L-homoserine  (cytosol)

8. O-Succinyl-L-homoserine succinate-lyase (adding cysteine), EC 2.5.1.-
   H2S + O-Succinyl-L-homoserine => H+ + Homocysteine + Succinate  (cytosol)

9. serine O-acetyltransferase, EC 2.3.1.30
   Acetyl-CoA + L-Serine => CoA + O-Acetyl-L-serine  (cytosol)

10. O3-Acetyl-L-serine acetate-lyase (adding hydrogen sulfide), EC 2.5.1.47
   H2S + O-Acetyl-L-serine => H+ + Acetate + L-Cysteine  (cytosol)

11. L-Cysteine L-homocysteine-lyase (deaminating), EC 4.1.99.1
   H2O + L-Cysteine => H2S + Pyruvate + NH3  (cytosol)

12. O-Acetyl-L-homoserine acetate-lyase (adding methanethiol), EC 2.5.1.49
   O-Acetyl-L-homoserine + H2S => H+ + Acetate + Homocysteine  (cytosol)

Subsystem: Cysteine and methionine metabolism